agita_genomic (mishakula-group/Dechloromonas_agitata_GSM): Alanine, aspartate and glutamate metabolism
Organism: an organism or community that the file does not name
5 reactions and 4 genes.
The model file names no subsystems; reactions are grouped by the subsystem or pathway that their identifiers have in BiGG, VMH, KEGG or MetaCyc, so a group may be only a fragment of its pathway.

- 3,4-Dihydro-2H-Pyrrole-2arboxylate0 [agitata_c] + 2 H2O0 [agitata_c] + NADP0 [agitata_c] + 0.01 agitata_rxn00504_agitata_c0_agitata_c upper bound [fraction_reaction] → L-Glutamate0 [agitata_c] + H+0 [agitata_c] + NADPH0 [agitata_c]. (S)-1-pyrroline-5-carboxylate:NADP+ oxidoreductase (EC 1.2.1.88, 1.5.1.12), encoded by agitata_NZ_KI912532_1_2922959_2919417.
- D-fructose-6-phosphate0 [agitata_c] + L-Glutamine0 [agitata_c] + 0.01 agitata_rxn00555_agitata_c0_agitata_c upper bound [fraction_reaction] ⇌ D-Glucosamine phosphate0 [agitata_c] + L-Glutamate0 [agitata_c] + 0.01 agitata_rxn00555_agitata_c0_agitata_c lower bound [fraction_reaction]. L-glutamine:D-fructose-6-phosphate isomerase (deaminating) (EC 2.6.1.16, 5.3.1.19), encoded by agitata_NZ_KI912532_1_1185564_1183744.
- beta-D-Fructose 6-phosphate0 [agitata_c] + L-Glutamine0 [agitata_c] + 0.01 agitata_rxn15064_agitata_c0_agitata_c upper bound [fraction_reaction] ⇌ D-Glucosamine phosphate0 [agitata_c] + L-Glutamate0 [agitata_c] + 0.01 agitata_rxn15064_agitata_c0_agitata_c lower bound [fraction_reaction]. L-glutamine:D-fructose-6-phosphate isomerase (deaminating) (EC 2.6.1.16, 5.3.1.19), encoded by agitata_NZ_KI912532_1_1185564_1183744.
- L-Aspartate0 [agitata_c] + ATP0 [agitata_c] + Citrulline0 [agitata_c] + 0.01 agitata_rxn01434_agitata_c0_agitata_c upper bound [fraction_reaction] → AMP0 [agitata_c] + L-Argininosuccinate0 [agitata_c] + 2 H+0 [agitata_c] + PPi0 [agitata_c]. L-Citrulline:L-aspartate ligase (AMP-forming) (EC 6.3.4.5), encoded by agitata_NZ_KI912532_1_2081739_2082914.
- L-Argininosuccinate0 [agitata_c] + 0.01 agitata_rxn00802_agitata_c0_agitata_c upper bound [fraction_reaction] ⇌ L-Arginine0 [agitata_c] + Fumarate0 [agitata_c] + 0.01 agitata_rxn00802_agitata_c0_agitata_c lower bound [fraction_reaction]. 2-(Nomega-L-arginino)succinate arginine-lyase (fumarate-forming) (EC 4.3.2.1), encoded by agitata_NZ_KI912532_1_1426874_1425516.

Genes: agitata_NZ_KI912532_1_2922959_2919417, agitata_NZ_KI912532_1_1185564_1183744, agitata_NZ_KI912532_1_1426874_1425516, agitata_NZ_KI912532_1_2081739_2082914